Pantothenate and CoA biosynthesis in [Eubacterium] sp. 36 13 & CAG:86 & RUG185 (metagenomic species pangenome msp_0227)
Subsystem of Gut microbiome atlas model msp_0227, a genome-scale metabolic model of [Eubacterium] sp. 36 13 & CAG:86 & RUG185 (metagenomic species pangenome msp_0227). It holds 13 reactions.
The model file names no subsystems; reactions are grouped by the subsystem or pathway that their identifiers have in BiGG, VMH, KEGG or MetaCyc, so a group may be only a fragment of its pathway.

1. 2-Acetolactate pyruvate-lyase (carboxylating) (rxn00003), EC 2.2.1.6, 4.1.3.18
   2 Pyruvate + H+ → CO2 + ALCTT  (cytosol)

2. 2,3-Dihydroxy-3-methylbutanoate:NADP+ oxidoreductase (isomerizing) (rxn02186), EC 1.1.1.86
   NADPH + H+ + ALCTT → NADP + 2,3-Dihydroxy-isovalerate  (cytosol)

3. 2,3-Dihydroxy-3-methylbutanoate hydro-lyase (rxn00898), EC 4.2.1.9
   2,3-Dihydroxy-isovalerate → H2O + 3-Methyl-2-oxobutanoate  (cytosol)

4. 5,10-Methylenetetrahydrofolate:3-methyl-2-oxobutanoate (rxn00912), EC 2.1.2.11
   H2O + 3-Methyl-2-oxobutanoate + 5-10-Methylenetetrahydrofolate ⇌ Tetrahydrofolate + 2-Dehydropantoate  (cytosol)

5. (R)-Pantoate:NADP+ 2-oxidoreductase (rxn01790), EC 1.1.1.169
   NADPH + H+ + 2-Dehydropantoate → NADP + Pantoate  (cytosol)

6. ATP:pantothenate 4'-phosphotransferase (rxn02128), EC 2.7.1.33, 2.7.1.34
   ATP + Pantetheine → ADP + Phosphopantetheine  (cytosol)

7. ATP:pantetheine-4'-phosphate adenylyltransferase (rxn02175), EC 2.7.7.3
   ATP + Phosphopantetheine ⇌ PPi + Dephospho-CoA  (cytosol)

8. ATP:dephospho-CoA 3'-phosphotransferase (rxn00100), EC 2.7.1.24
   ATP + Dephospho-CoA → ADP + CoA  (cytosol)

9. ATP:pantothenate 4'-phosphotransferase (rxn03047), EC 2.7.1.33
   ATP + N-Pantothenoylcysteine ⇌ ADP + (R)-4'-Phosphopantothenoyl-L-cysteine  (cytosol)

10. N-[(R)-4'-Phosphopantothenoyl]-L-cysteine carboxy-lyase (rxn02341), EC 4.1.1.36
   H+ + (R)-4'-Phosphopantothenoyl-L-cysteine → CO2 + Phosphopantetheine  (cytosol)

11. CoA:apo-[acyl-carrier-protein] pantetheinephosphotransferase (rxn06023), EC 2.7.8.7
   CoA + apo-ACP → Adenosine 3-5-bisphosphate + ACP  (cytosol)

12. ATP:pantothenate 4'-phosphotransferase (rxn12510), EC 2.7.1.33
   ATP + PAN → ADP + 4-phosphopantothenate  (cytosol)

13. phosphopantothenate-cysteine ligase (rxn09177), EC 6.3.2.5
   CTP + L-Cysteine + 4-phosphopantothenate → PPi + CMP + (R)-4'-Phosphopantothenoyl-L-cysteine  (cytosol)